PneurophiliaMK1 (maureencarey/paradigm): Transport
Organism: an organism or community that the file does not name
45 reactions and 14 genes.
The model file names no subsystems; reactions are grouped by the subsystem or pathway that their identifiers have in BiGG, VMH, KEGG or MetaCyc, so a group may be only a fragment of its pathway.

1. Inositol transport in via proton symport (INSTt2)
   H+ [extracellular] + Myo-Inositol [extracellular] => H+ [cytoplasm] + Myo-Inositol [cytoplasm]
   Genes: M153_1188000788-t31_1-p1
   MetaNetX MNXR100841

2. L-carnitine transport via ABC system (CRNabc)
   ATP [cytoplasm] + L-Carnitine [extracellular] + H2O [cytoplasm] => ADP [cytoplasm] + L-Carnitine [cytoplasm] + H+ [cytoplasm] + Phosphate [cytoplasm]
   Genes: M153_1890002928-t31_1-p1
   Rhea 38722, 38721; MetaNetX MNXR96905

3. Molybdate transport via ABC system (MOBDabc), EC 3.6.3.29
   ATP [cytoplasm] + H2O [cytoplasm] + Molybdate [extracellular] => ADP [cytoplasm] + H+ [cytoplasm] + Molybdate [cytoplasm] + Phosphate [cytoplasm]
   Genes: M153_1300005994-t31_1-p1 or M153_5000037947-t31_1-p1 or M153_7890002214-t31_1-p1
   Rhea 22021, 22022; MetaNetX MNXR101689

4. Sulfate transport via ABC system (SULabc), EC 3.6.3.25
   ATP [cytoplasm] + H2O [cytoplasm] + Sulfate [extracellular] => ADP [cytoplasm] + H+ [cytoplasm] + Phosphate [cytoplasm] + Sulfate [cytoplasm]
   Genes: M153_5000037947-t31_1-p1 or M153_7890002214-t31_1-p1
   Rhea 10194, 10193; MetaNetX MNXR104655

5. Thiosulfate transport via ABC system (TSULabc), EC 3.6.3.25
   ATP [cytoplasm] + H2O [cytoplasm] + Thiosulfate [extracellular] => ADP [cytoplasm] + H+ [cytoplasm] + Phosphate [cytoplasm] + Thiosulfate [cytoplasm]
   Genes: M153_5000037947-t31_1-p1 or M153_7890002214-t31_1-p1
   Rhea 29873, 29874; MetaNetX MNXR104964

6. D-methionine transport via ABC system (METDabc)
   ATP [cytoplasm] + H2O [cytoplasm] + D-Methionine [extracellular] => ADP [cytoplasm] + H+ [cytoplasm] + D-Methionine [cytoplasm] + Phosphate [cytoplasm]
   Genes: M153_1300005994-t31_1-p1
   Rhea 29768, 29769; MetaNetX MNXR101472

7. Bicarbonate transport via ABC (HCO3abc)
   ATP [cytoplasm] + H2O [cytoplasm] + Bicarbonate [extracellular] => ADP [cytoplasm] + H+ [cytoplasm] + Bicarbonate [cytoplasm] + Phosphate [cytoplasm]
   Genes: M153_1890002928-t31_1-p1
   MetaNetX MNXR96227

8. Phosphate transport via ABC system (PIabc), EC 3.6.3.27
   ATP [cytoplasm] + H2O [cytoplasm] + Phosphate [extracellular] => ADP [cytoplasm] + H+ [cytoplasm] + 2 Phosphate [cytoplasm]
   Genes: M153_1300005994-t31_1-p1
   Rhea 24442, 24440; MetaNetX MNXR102870

9. Spermidine transport via ABC system (SPMDabc), EC 3.6.3.31
   ATP [cytoplasm] + H2O [cytoplasm] + Spermidine [extracellular] => ADP [cytoplasm] + H+ [cytoplasm] + Phosphate [cytoplasm] + Spermidine [cytoplasm]
   Genes: M153_1890002928-t31_1-p1 or M153_4240003533-t31_1-p1 or M153_5000037947-t31_1-p1
   Rhea 30002, 30001; MetaNetX MNXR104494

10. Iron (III) transport via ABC system (FE3abc), EC 3.6.3.30
   ATP [cytoplasm] + Iron (Fe3+) [extracellular] + H2O [cytoplasm] => ADP [cytoplasm] + Iron (Fe3+) [cytoplasm] + H+ [cytoplasm] + Phosphate [cytoplasm]
   Genes: M153_17680002173-t31_1-p1 or M153_1890002928-t31_1-p1 or M153_4240003080-t31_1-p1
   Rhea 12334, 12335; MetaNetX MNXR99525

11. Putrescine transport via ABC system (PTRCabc), EC 3.6.3.31
   ATP [cytoplasm] + H2O [cytoplasm] + Putrescine [extracellular] => ADP [cytoplasm] + H+ [cytoplasm] + Phosphate [cytoplasm] + Putrescine [cytoplasm]
   Genes: M153_4240003533-t31_1-p1 or M153_5000037947-t31_1-p1
   Rhea 29996, 29997; MetaNetX MNXR103338

12. Na+/K+ Exchanging ATPase (NaKt_1), EC 3.6.3.9
   ATP [cytoplasm] + H2O [cytoplasm] + Potassium [extracellular] + Sodium [cytoplasm] => ADP [cytoplasm] + H+ [cytoplasm] + Potassium [cytoplasm] + Sodium [extracellular] + Phosphate [cytoplasm]
   Genes: M153_2540002421-t31_1-p1
   Rhea 18355, 18354; MetaNetX MNXR102074

13. Calcium efflux  via ABC system (CA2abc1), EC 3.6.3.8
   ATP [cytoplasm] + Calcium [cytoplasm] + H2O [cytoplasm] => ADP [cytoplasm] + Calcium [extracellular] + H+ [cytoplasm] + Phosphate [cytoplasm]
   Genes: M153_2540002421-t31_1-p1
   Rhea 18105, 18108; MetaNetX MNXR96435

14. Ferrichrome transport via ABC system (FERRICHabc)
   ATP [cytoplasm] + Ferrichrome C24H38FeN9O11 [extracellular] + H2O [cytoplasm] => ADP [cytoplasm] + Ferrichrome C24H38FeN9O11 [cytoplasm] + H+ [cytoplasm] + Phosphate [cytoplasm]
   Genes: M153_1890002928-t31_1-p1
   MetaNetX MNXR99581

15. Choline transport via ABC system (CHLabc)
   ATP [cytoplasm] + Choline [extracellular] + H2O [cytoplasm] => ADP [cytoplasm] + Choline [cytoplasm] + H+ [cytoplasm] + Phosphate [cytoplasm]
   Genes: M153_1890002928-t31_1-p1
   Rhea 38716, 38718; MetaNetX MNXR96691

16. Cobalt transport via ABC system (COabc)
   ATP [cytoplasm] + Co2+ [extracellular] + H2O [cytoplasm] => ADP [cytoplasm] + Co2+ [cytoplasm] + H+ [cytoplasm] + Phosphate [cytoplasm]
   Genes: M153_1300005994-t31_1-p1 or M153_1890002928-t31_1-p1
   Rhea 32779, 32780; MetaNetX MNXR96862

17. L-proline transport via ABC system (PROabc)
   ATP [cytoplasm] + H2O [cytoplasm] + L-Proline [extracellular] => ADP [cytoplasm] + H+ [cytoplasm] + Phosphate [cytoplasm] + L-Proline [cytoplasm]
   Genes: M153_1890002928-t31_1-p1
   Rhea 29817, 29818; MetaNetX MNXR103210

18. Zinc transport via ABC system (ZNabc), EC 3.6.3.5
   ATP [cytoplasm] + H2O [cytoplasm] + Zinc [extracellular] => ADP [cytoplasm] + H+ [cytoplasm] + Phosphate [cytoplasm] + Zinc [cytoplasm]
   Genes: M153_1890002928-t31_1-p1 or M153_5000037947-t31_1-p1 or M153_7510001393-t31_1-p1
   Rhea 29798, 29796; MetaNetX MNXR105281

19. Iron  III  dicitrate transport via ABC system (FEDCabc)
   ATP [cytoplasm] + 2 Citrate [extracellular] + Iron (Fe3+) [extracellular] + H2O [cytoplasm] => ADP [cytoplasm] + 2 Citrate [cytoplasm] + Iron (Fe3+) [cytoplasm] + H+ [cytoplasm] + Phosphate [cytoplasm]
   Genes: M153_1890002928-t31_1-p1
   MetaNetX MNXR99538

20. L-glutamine transport via ABC system (GLNabc), EC 3.6.3.21
   ATP [cytoplasm] + L-Glutamine [extracellular] + H2O [cytoplasm] => ADP [cytoplasm] + L-Glutamine [cytoplasm] + H+ [cytoplasm] + Phosphate [cytoplasm]
   Genes: M153_1300005994-t31_1-p1
   Rhea 29897, 29898; MetaNetX MNXR100258

21. Iron (II) transport via ABC system (FE2abc)
   ATP [cytoplasm] + Fe2+ [extracellular] + H2O [cytoplasm] => ADP [cytoplasm] + Fe2+ [cytoplasm] + H+ [cytoplasm] + Phosphate [cytoplasm]
   Genes: M153_15630002498-t31_1-p1 or M153_17680002173-t31_1-p1
   MetaNetX MNXR99504

22. L-glutamate transport via ABC system (GLUabc), EC 3.6.3.21
   ATP [cytoplasm] + L-Glutamate [extracellular] + H2O [cytoplasm] => ADP [cytoplasm] + L-Glutamate [cytoplasm] + H+ [cytoplasm] + Phosphate [cytoplasm]
   Genes: M153_1300005994-t31_1-p1
   Rhea 29036, 29035; MetaNetX MNXR100299

23. Glycine betaine transport via ABC system (GLYBabc)
   ATP [cytoplasm] + Glycine betaine [extracellular] + H2O [cytoplasm] => ADP [cytoplasm] + Glycine betaine [cytoplasm] + H+ [cytoplasm] + Phosphate [cytoplasm]
   Genes: M153_1890002928-t31_1-p1
   Rhea 32784, 32783; MetaNetX MNXR100314

24. L-methionine transport via ABC system (METabc)
   ATP [cytoplasm] + H2O [cytoplasm] + L-Methionine [extracellular] => ADP [cytoplasm] + H+ [cytoplasm] + L-Methionine [cytoplasm] + Phosphate [cytoplasm]
   Genes: M153_1300005994-t31_1-p1
   Rhea 32827, 32830; MetaNetX MNXR101489

25. Magnesium transport via ABC system (MG2abc), EC 3.6.3.2
   ATP [cytoplasm] + H2O [cytoplasm] + Magnesium [extracellular] => ADP [cytoplasm] + H+ [cytoplasm] + Magnesium [cytoplasm] + Phosphate [cytoplasm]
   Genes: M153_2540002421-t31_1-p1
   Rhea 10261, 10262; MetaNetX MNXR101505

26. Manganese transport via ABC system (MNabc), EC 3.6.3.35
   ATP [cytoplasm] + H2O [cytoplasm] + Manganese [extracellular] => ADP [cytoplasm] + H+ [cytoplasm] + Manganese [cytoplasm] + Phosphate [cytoplasm]
   Genes: M153_1890002928-t31_1-p1 or M153_5000037947-t31_1-p1 or M153_7510001393-t31_1-p1
   Rhea 17366, 17367; MetaNetX MNXR101680

27. H+-exporting ATPase (ATPS1), EC 3.6.3.6
   ATP [cytoplasm] + H2O [cytoplasm] + H+ [cytoplasm] => ADP [cytoplasm] + 2 H+ [extracellular] + Phosphate [cytoplasm]
   Genes: M153_2880002575-t31_1-p1 or M153_30000001842-t31_1-p1 or M153_45900001458-t31_1-p1
   Rhea 20855, 20854; MetaNetX MNXR96133

28. L methionine R oxide transport via ABC system (METSRabc)
   ATP [cytoplasm] + H2O [cytoplasm] + L methionine R oxide [extracellular] => ADP [cytoplasm] + H+ [cytoplasm] + L methionine R oxide [cytoplasm] + Phosphate [cytoplasm]
   Genes: M153_1300005994-t31_1-p1
   MetaNetX MNXR101487

29. L methionine S oxide transport via ABC system (METSabc)
   ATP [cytoplasm] + H2O [cytoplasm] + L Methionine S oxide [extracellular] => ADP [cytoplasm] + H+ [cytoplasm] + L Methionine S oxide [cytoplasm] + Phosphate [cytoplasm]
   Genes: M153_1300005994-t31_1-p1
   MetaNetX MNXR101482

30. Methanesulfonate transport via ABC system (MSO3abc)
   ATP [cytoplasm] + H2O [cytoplasm] + Methanesulfonate [extracellular] => ADP [cytoplasm] + H+ [cytoplasm] + Methanesulfonate [cytoplasm] + Phosphate [cytoplasm]
   MetaNetX MNXR101741

31. Maltotriose transport via ABC system (MALTTRabc), EC 3.6.3
   ATP [cytoplasm] + H2O [cytoplasm] + Maltotriose [extracellular] => ADP [cytoplasm] + H+ [cytoplasm] + Maltotriose [cytoplasm] + Phosphate [cytoplasm]
   MetaNetX MNXR101358

32. L glutamate transport via proton symport  reversible (GLUt2r)
   L-Glutamate [extracellular] + H+ [extracellular] => L-Glutamate [cytoplasm] + H+ [cytoplasm]
   MetaNetX MNXR100300

33. L aspartate reversible transport via proton symport (ASPt2r)
   L-Aspartate [extracellular] + H+ [extracellular] => L-Aspartate [cytoplasm] + H+ [cytoplasm]
   MetaNetX MNXR96106

34. Nickel transport via ABC system (NIabc), EC 3.6.3.24
   ATP [cytoplasm] + H2O [cytoplasm] + Nickel [extracellular] => ADP [cytoplasm] + H+ [cytoplasm] + Nickel [cytoplasm] + Phosphate [cytoplasm]
   Rhea 15557, 15558; MetaNetX MNXR101959

35. ATP synthase three protons for one ATP (ATPS3r)
   ADP [cytoplasm] + 3 H+ [extracellular] + Phosphate [cytoplasm] => ATP [cytoplasm] + H2O [cytoplasm] + 2 H+ [cytoplasm]

36. Pyrophosphate energized proton pump (PPA_1), EC 3.6.1.1
   H2O [cytoplasm] + Diphosphate [cytoplasm] => H+ [extracellular] + 2 Phosphate [cytoplasm]
   Rhea 24576, 24579; KEGG R00004; MetaNetX MNXR100808

37. Thiamine transport via ABC system (THMabc)
   ATP [cytoplasm] + H2O [cytoplasm] + Thiamin [extracellular] => ADP [cytoplasm] + H+ [cytoplasm] + Phosphate [cytoplasm] + Thiamin [cytoplasm]
   Rhea 29814, 29812; MetaNetX MNXR104827

38. Manganese transport in via proton symport (MNt2)
   H+ [extracellular] + Manganese [extracellular] => H+ [cytoplasm] + Manganese [cytoplasm]
   Rhea 29010, 29007; MetaNetX MNXR101681

39. Maltohexaose transport via ABC system (MALTHXabc)
   ATP [cytoplasm] + H2O [cytoplasm] + Maltohexaose [extracellular] => ADP [cytoplasm] + H+ [cytoplasm] + Maltohexaose [cytoplasm] + Phosphate [cytoplasm]
   MetaNetX MNXR101353

40. L-cysteine transport via ABC system (CYSabc), EC 3.6.3.21
   ATP [cytoplasm] + L-Cysteine [extracellular] + H2O [cytoplasm] => ADP [cytoplasm] + L-Cysteine [cytoplasm] + H+ [cytoplasm] + Phosphate [cytoplasm]
   Rhea 32796, 32798; MetaNetX MNXR97025

41. Maltose transport via ABC system (MALTabc), EC 3.6.3.19
   ATP [cytoplasm] + H2O [cytoplasm] + Maltose [extracellular] => ADP [cytoplasm] + H+ [cytoplasm] + Maltose [cytoplasm] + Phosphate [cytoplasm]
   Rhea 22132, 22133; MetaNetX MNXR101362

42. Chitobiose transport via PTS (CHITOBptsc)
   Chitobiose [extracellular] + Phosphoenolpyruvate [cytoplasm] => Chitobiose-6-phosphate [cytoplasm] + Pyruvate [cytoplasm]
   Genes: M153_1890002928-t31_1-p1
   MetaNetX MNXR96670

43. Glucosylglycerol ABC transporter (periplasm) (GLCGLYCabcpp_sync)
   ATP [cytoplasm] + 2-(beta-D-Glucosyl)-sn-glycerol [extracellular] + H2O [cytoplasm] => ADP [cytoplasm] + 2-(beta-D-Glucosyl)-sn-glycerol [cytoplasm] + H+ [cytoplasm] + Phosphate [cytoplasm]
   Genes: M153_1890002928-t31_1-p1
   MetaNetX MNXR100178

44. Protein_t
   protein [cytosol] => protein [extracellular]

45. Glucan transport via ATP transporter (GLUCAN2abc)
   ATP [cytoplasm] + Beta-1,3/1,4-glucan (Barley, n=6, Glc beta1->3,4 Glc) [extracellular] + H2O [cytoplasm] => ADP [cytoplasm] + Beta-1,3/1,4-glucan (Barley, n=6, Glc beta1->3,4 Glc) [cytoplasm] + H+ [cytoplasm] + Phosphate [cytoplasm]
   MetaNetX MNXR100279